Cardiolipin Biosynthesis CL(i-13:0/18:0/25:0/a-25:0) (SMP0240117)

Organism: Homo sapiens
Category: Metabolite Pathway / Metabolic

Reactions among these elements:
1. Dihydroxyacetone phosphate + NADH => Glycerol 3-phosphate + NAD; catalyst: Glycerol-3-phosphate dehydrogenase [NAD(+)], cytoplasmic (GPD1)
2. Isotridecanoyl-CoA + Glycerol 3-phosphate => Coenzyme A + LysoPA(i-13:0/0:0); catalyst: Glycerol-3-phosphate acyltransferase (GPAM)

Proteins:
Glycerol-3-phosphate dehydrogenase [NAD(+)], cytoplasmic (GPD1, P21695); 1-Acyl-sn-glycerol-3-phosphate acyltransferase epsilon (AGPAT5, Q9NUQ2); Phosphatidate cytidylyltransferase 2 (CDS2, O95674); CDP-diacylglycerol--glycerol-3-phosphate 3-phosphatidyltransferase, mitochondrial (PGS1, Q32NB8); Phosphatidylglycerophosphatase and protein-tyrosine phosphatase 1 (PTPMT1, Q8WUK0); Cardiolipin synthase (CRLS1, Q9UJA2); Glycerol-3-phosphate acyltransferase

Genes in the diagram:
GPAM

Metabolites:
Coenzyme A; Cytidine monophosphate; Cytidine triphosphate; Dihydroxyacetone phosphate; Glycerol 3-phosphate; Hydrogen Ion; Isotridecanoyl-CoA; LysoPA(i-13:0/0:0); NAD; NADH; PG(16:0/16:0); Phosphate; Pyrophosphate; Stearoyl-CoA; Water

Description:
Cardiolipin (CL) is an important component of the inner mitochondrial membrane where it constitutes about 20% of the total lipid composition. It is essential for the optimal function of numerous enzymes that are involved in mitochondrial energy metabolism (Wikipedia). Cardiolipin biosynthesis occurs mainly in the mitochondria, but there also exists an alternative synthesis route for CDP-diacylglycerol that takes place in the endoplasmic reticulum. This second route may supplement this pathway. All membrane-localized enzymes are coloured dark green in the image. First, dihydroxyacetone phosphate (or glycerone phosphate) from glycolysis is used by the cytosolic enzyme glycerol-3-phosphate dehydrogenase [NAD(+)] to synthesize sn-glycerol 3-phosphate. Second, the mitochondrial outer membrane enzyme glycerol-3-phosphate acyltransferase esterifies an acyl-group to the sn-1 position of sn-glycerol 3-phosphate to form 1-acyl-sn-glycerol 3-phosphate (lysophosphatidic acid or LPA). Third, the enzyme 1-acyl-sn-glycerol-3-phosphate acyltransferase converts LPA into phosphatidic acid (PA or 1,2-diacyl-sn-glycerol 3-phosphate) by esterifying an acyl-group to the sn-2 position of the glycerol backbone. PA is then transferred to the inner mitochondrial membrane to continue cardiolipin synthesis. Fourth, magnesium-dependent phosphatidate cytidylyltransferase catalyzes the conversion of PA into CDP-diacylglycerol. Fifth, CDP-diacylglycerol--glycerol-3-phosphate 3-phosphatidyltransferase synthesizes phosphatidylglycerophosphate (PGP). Sixth, phosphatidylglycerophosphatase and protein-tyrosine phosphatase dephosphorylates PGP to form phosphatidylglycerol (PG). Last, cardiolipin synthase catalyzes the synthesis of cardiolipin by transferring a phosphatidyl group from a second CDP-diacylglycerol to PG. It requires a divalent metal cation cofactor.

References:
PMID 16678169, PMID 21173190, PMID 22409430, PMID 18238778, PMID 24549054, PMID 7772607, PMID 14702039, PMID 17974005